A KEGG organism pathway
Organism: Chlamydia trachomatis RC-J/943 (Prokaryotes > Bacteria > Chlamydiota > Chlamydia) (part 1 of 3)
Derived from the reference map by orthology, which does not show that the pathway is active here.

Reaction sequence 1
1. Acetyl-[acyl-carrier protein] + Malonyl-[acyl-carrier protein] <=> Acetoacetyl-[acp]. Acetyl-[acyl-carrier protein] + Malonyl-[acyl-carrier protein] <=> Acetoacetyl-[acp] + CO2 + Acyl-carrier protein (R04355, EC 2.3.1.179). Catalysed by 3-oxoacyl-[acyl-carrier-protein] synthase II: CTRC943_04075.
2. Acetoacetyl-[acp] <=> (3R)-3-Hydroxybutanoyl-[acyl-carrier protein]. (3R)-3-Hydroxybutanoyl-[acyl-carrier protein] + NADP+ <=> Acetoacetyl-[acp] + NADPH + H+ (R04533, EC 1.1.1.100). Catalysed by 3-oxoacyl-[acyl-carrier protein] reductase: fabG (CTRC943_01215).
3. (3R)-3-Hydroxybutanoyl-[acyl-carrier protein] <=> But-2-enoyl-[acyl-carrier protein]. (3R)-3-Hydroxybutanoyl-[acyl-carrier protein] <=> But-2-enoyl-[acyl-carrier protein] + H2O (R04428, EC 4.2.1.59). Catalysed by 3-hydroxyacyl-[acyl-carrier-protein] dehydratase: fabZ (CTRC943_02795).
4. But-2-enoyl-[acyl-carrier protein] <=> Butyryl-[acp]. Butyryl-[acp] + NAD+ <=> But-2-enoyl-[acyl-carrier protein] + NADH + H+ (R04429, EC 1.3.1.9). Catalysed by enoyl-[acyl-carrier protein] reductase I: CTRC943_00535. Alternatively: Butyryl-[acp] + NADP+ <=> But-2-enoyl-[acyl-carrier protein] + NADPH + H+ (R04430, EC 1.3.1.10). Catalysed by enoyl-[acyl-carrier protein] reductase I: CTRC943_00535.
5. Butyryl-[acp] + Malonyl-[acyl-carrier protein] <=> 3-Oxohexanoyl-[acp]. Butyryl-[acp] + Malonyl-[acyl-carrier protein] <=> 3-Oxohexanoyl-[acp] + CO2 + Acyl-carrier protein (R04952, EC 2.3.1.179). Catalysed by 3-oxoacyl-[acyl-carrier-protein] synthase II: CTRC943_04075.
6. 3-Oxohexanoyl-[acp] <=> (3R)-3-Hydroxyhexanoyl-[acyl-carrier protein]. (3R)-3-Hydroxyhexanoyl-[acyl-carrier protein] + NADP+ <=> 3-Oxohexanoyl-[acp] + NADPH + H+ (R04953, EC 1.1.1.100). Catalysed by 3-oxoacyl-[acyl-carrier protein] reductase: fabG.
7. (3R)-3-Hydroxyhexanoyl-[acyl-carrier protein] <=> trans-Hex-2-enoyl-[acp]. (3R)-3-Hydroxyhexanoyl-[acyl-carrier protein] <=> trans-Hex-2-enoyl-[acp] + H2O (R04954, EC 4.2.1.59). Catalysed by 3-hydroxyacyl-[acyl-carrier-protein] dehydratase: fabZ.
8. trans-Hex-2-enoyl-[acp] <=> Hexanoyl-[acp]. Hexanoyl-[acp] + NAD+ <=> trans-Hex-2-enoyl-[acp] + NADH + H+ (R04955, EC 1.3.1.9). Catalysed by enoyl-[acyl-carrier protein] reductase I: CTRC943_00535. Alternatively: Hexanoyl-[acp] + NADP+ <=> trans-Hex-2-enoyl-[acp] + NADPH + H+ (R04956, EC 1.3.1.10). Catalysed by enoyl-[acyl-carrier protein] reductase I: CTRC943_00535.
9. Hexanoyl-[acp] + Malonyl-[acyl-carrier protein] <=> 3-Oxooctanoyl-[acp]. Hexanoyl-[acp] + Malonyl-[acyl-carrier protein] <=> 3-Oxooctanoyl-[acp] + CO2 + Acyl-carrier protein (R04957, EC 2.3.1.179). Catalysed by 3-oxoacyl-[acyl-carrier-protein] synthase II: CTRC943_04075.
10. 3-Oxooctanoyl-[acp] <=> (3R)-3-Hydroxyoctanoyl-[acyl-carrier protein]. (3R)-3-Hydroxyoctanoyl-[acyl-carrier protein] + NADP+ <=> 3-Oxooctanoyl-[acp] + NADPH + H+ (R04536, EC 1.1.1.100). Catalysed by 3-oxoacyl-[acyl-carrier protein] reductase: fabG.
11. (3R)-3-Hydroxyoctanoyl-[acyl-carrier protein] <=> trans-Oct-2-enoyl-[acp]. (3R)-3-Hydroxyoctanoyl-[acyl-carrier protein] <=> trans-Oct-2-enoyl-[acp] + H2O (R04537, EC 4.2.1.59). Catalysed by 3-hydroxyacyl-[acyl-carrier-protein] dehydratase: fabZ.
12. trans-Oct-2-enoyl-[acp] <=> Octanoyl-[acp]. Octanoyl-[acp] + NAD+ <=> trans-Oct-2-enoyl-[acp] + NADH + H+ (R04958, EC 1.3.1.9). Catalysed by enoyl-[acyl-carrier protein] reductase I: CTRC943_00535. Alternatively: Octanoyl-[acp] + NADP+ <=> trans-Oct-2-enoyl-[acp] + NADPH + H+ (R04959, EC 1.3.1.10). Catalysed by enoyl-[acyl-carrier protein] reductase I: CTRC943_00535.
13. Octanoyl-[acp] + Malonyl-[acyl-carrier protein] <=> 3-Oxodecanoyl-[acp]. Octanoyl-[acp] + Malonyl-[acyl-carrier protein] <=> 3-Oxodecanoyl-[acp] + CO2 + Acyl-carrier protein (R04960, EC 2.3.1.179). Catalysed by 3-oxoacyl-[acyl-carrier-protein] synthase II: CTRC943_04075.
14. 3-Oxodecanoyl-[acp] <=> (3R)-3-Hydroxydecanoyl-[acyl-carrier protein]. (3R)-3-Hydroxydecanoyl-[acyl-carrier protein] + NADP+ <=> 3-Oxodecanoyl-[acp] + NADPH (R04534, EC 1.1.1.100). Catalysed by 3-oxoacyl-[acyl-carrier protein] reductase: fabG.
15. (3R)-3-Hydroxydecanoyl-[acyl-carrier protein] <=> trans-Dec-2-enoyl-[acp]. (3R)-3-Hydroxydecanoyl-[acyl-carrier protein] <=> trans-Dec-2-enoyl-[acp] + H2O (R04535, EC 4.2.1.59). Catalysed by 3-hydroxyacyl-[acyl-carrier-protein] dehydratase: fabZ.
16. trans-Dec-2-enoyl-[acp] <=> Decanoyl-[acp]. Decanoyl-[acp] + NAD+ <=> trans-Dec-2-enoyl-[acp] + NADH + H+ (R04961, EC 1.3.1.9). Catalysed by enoyl-[acyl-carrier protein] reductase I: CTRC943_00535. Alternatively: Decanoyl-[acp] + NADP+ <=> trans-Dec-2-enoyl-[acp] + NADPH + H+ (R04962, EC 1.3.1.10). Catalysed by enoyl-[acyl-carrier protein] reductase I: CTRC943_00535.
17. Decanoyl-[acp] + Malonyl-[acyl-carrier protein] <=> 3-Oxododecanoyl-[acp]. Decanoyl-[acp] + Malonyl-[acyl-carrier protein] <=> 3-Oxododecanoyl-[acp] + CO2 + Acyl-carrier protein (R04963, EC 2.3.1.179). Catalysed by 3-oxoacyl-[acyl-carrier-protein] synthase II: CTRC943_04075.
18. 3-Oxododecanoyl-[acp] <=> (3R)-3-Hydroxydodecanoyl-[acyl-carrier protein]. (3R)-3-Hydroxydodecanoyl-[acyl-carrier protein] + NADP+ <=> 3-Oxododecanoyl-[acp] + NADPH + H+ (R04964, EC 1.1.1.100). Catalysed by 3-oxoacyl-[acyl-carrier protein] reductase: fabG.
19. (3R)-3-Hydroxydodecanoyl-[acyl-carrier protein] <=> trans-Dodec-2-enoyl-[acp]. (3R)-3-Hydroxydodecanoyl-[acyl-carrier protein] <=> trans-Dodec-2-enoyl-[acp] + H2O (R04965, EC 4.2.1.59). Catalysed by 3-hydroxyacyl-[acyl-carrier-protein] dehydratase: fabZ.
20. trans-Dodec-2-enoyl-[acp] <=> Dodecanoyl-[acyl-carrier protein]. Dodecanoyl-[acyl-carrier protein] + NAD+ <=> trans-Dodec-2-enoyl-[acp] + NADH + H+ (R04724, EC 1.3.1.9). Catalysed by enoyl-[acyl-carrier protein] reductase I: CTRC943_00535. Alternatively: Dodecanoyl-[acyl-carrier protein] + NADP+ <=> trans-Dodec-2-enoyl-[acp] + NADPH + H+ (R04725, EC 1.3.1.10). Catalysed by enoyl-[acyl-carrier protein] reductase I: CTRC943_00535.
21. Dodecanoyl-[acyl-carrier protein] + Malonyl-[acyl-carrier protein] <=> 3-Oxotetradecanoyl-[acp]. Dodecanoyl-[acyl-carrier protein] + Malonyl-[acyl-carrier protein] <=> 3-Oxotetradecanoyl-[acp] + CO2 + Acyl-carrier protein (R04726, EC 2.3.1.179). Catalysed by 3-oxoacyl-[acyl-carrier-protein] synthase II: CTRC943_04075.
22. 3-Oxotetradecanoyl-[acp] <=> (3R)-3-Hydroxytetradecanoyl-[acyl-carrier protein]. (3R)-3-Hydroxytetradecanoyl-[acyl-carrier protein] + NADP+ <=> 3-Oxotetradecanoyl-[acp] + NADPH + H+ (R04566, EC 1.1.1.100). Catalysed by 3-oxoacyl-[acyl-carrier protein] reductase: fabG.
23. (3R)-3-Hydroxytetradecanoyl-[acyl-carrier protein] <=> trans-Tetradec-2-enoyl-[acp]. (3R)-3-Hydroxytetradecanoyl-[acyl-carrier protein] <=> trans-Tetradec-2-enoyl-[acp] + H2O (R04568, EC 4.2.1.59). Catalysed by 3-hydroxyacyl-[acyl-carrier-protein] dehydratase: fabZ.
24. trans-Tetradec-2-enoyl-[acp] <=> Tetradecanoyl-[acp]. Tetradecanoyl-[acp] + NAD+ <=> trans-Tetradec-2-enoyl-[acp] + NADH + H+ (R04966, EC 1.3.1.9). Catalysed by enoyl-[acyl-carrier protein] reductase I: CTRC943_00535. Alternatively: Tetradecanoyl-[acp] + NADP+ <=> trans-Tetradec-2-enoyl-[acp] + NADPH + H+ (R04967, EC 1.3.1.10). Catalysed by enoyl-[acyl-carrier protein] reductase I: CTRC943_00535.
25. Tetradecanoyl-[acp] + Malonyl-[acyl-carrier protein] <=> 3-Oxohexadecanoyl-[acp]. Tetradecanoyl-[acp] + Malonyl-[acyl-carrier protein] <=> 3-Oxohexadecanoyl-[acp] + CO2 + Acyl-carrier protein (R04968, EC 2.3.1.179). Catalysed by 3-oxoacyl-[acyl-carrier-protein] synthase II: CTRC943_04075.
26. 3-Oxohexadecanoyl-[acp] <=> (3R)-3-Hydroxypalmitoyl-[acyl-carrier protein]. (3R)-3-Hydroxypalmitoyl-[acyl-carrier protein] + NADP+ <=> 3-Oxohexadecanoyl-[acp] + NADPH + H+ (R04543, EC 1.1.1.100). Catalysed by 3-oxoacyl-[acyl-carrier protein] reductase: fabG.
27. (3R)-3-Hydroxypalmitoyl-[acyl-carrier protein] <=> trans-Hexadec-2-enoyl-[acp]. (3R)-3-Hydroxypalmitoyl-[acyl-carrier protein] <=> trans-Hexadec-2-enoyl-[acp] + H2O (R04544, EC 4.2.1.59). Catalysed by 3-hydroxyacyl-[acyl-carrier-protein] dehydratase: fabZ.
28. trans-Hexadec-2-enoyl-[acp] <=> Hexadecanoyl-[acp]. Hexadecanoyl-[acp] + NAD+ <=> trans-Hexadec-2-enoyl-[acp] + NADH + H+ (R04969, EC 1.3.1.9). Catalysed by enoyl-[acyl-carrier protein] reductase I: CTRC943_00535. Alternatively: Hexadecanoyl-[acp] + NADP+ <=> trans-Hexadec-2-enoyl-[acp] + NADPH + H+ (R04970, EC 1.3.1.10). Catalysed by enoyl-[acyl-carrier protein] reductase I: CTRC943_00535.

Reaction sequence 2
1. beta-D-Glucose 6-phosphate <=> D-Glucono-1,5-lactone 6-phosphate. beta-D-Glucose 6-phosphate + NADP+ <=> D-Glucono-1,5-lactone 6-phosphate + NADPH + H+ (R02736, EC 1.1.1.363, 1.1.1.49). Catalysed by glucose-6-phosphate 1-dehydrogenase: CTRC943_00950. Alternatively: beta-D-Glucose 6-phosphate + NAD+ <=> D-Glucono-1,5-lactone 6-phosphate + NADH + H+ (R10907, EC 1.1.1.363). Catalysed by glucose-6-phosphate 1-dehydrogenase: CTRC943_00950.
2. D-Glucono-1,5-lactone 6-phosphate <=> 6-Phospho-D-gluconate. D-Glucono-1,5-lactone 6-phosphate + H2O <=> 6-Phospho-D-gluconate (R02035, EC 3.1.1.31). Catalysed by 6-phosphogluconolactonase: CTRC943_00955.
3. 6-Phospho-D-gluconate <=> D-Ribulose 5-phosphate. 6-Phospho-D-gluconate + NADP+ <=> D-Ribulose 5-phosphate + CO2 + NADPH + H+ (R01528, EC 1.1.1.44). Catalysed by 6-phosphogluconate dehydrogenase: CTRC943_00330. Alternatively: 6-Phospho-D-gluconate + NAD+ <=> D-Ribulose 5-phosphate + CO2 + NADH + H+ (R10221, EC 1.1.1.343). Catalysed by 6-phosphogluconate dehydrogenase: CTRC943_00330.
4. D-Ribulose 5-phosphate <=> D-Xylulose 5-phosphate (R01529, EC 5.1.3.1). Catalysed by ribulose-phosphate 3-epimerase: CTRC943_00625.
5. From the product of step 3: D-Ribulose 5-phosphate <=> D-Ribose 5-phosphate. D-Ribose 5-phosphate <=> D-Ribulose 5-phosphate (R01056, EC 5.3.1.6). Catalysed by ribose 5-phosphate isomerase A: CTRC943_01090.
6. D-Ribose 5-phosphate + D-Xylulose 5-phosphate <=> Sedoheptulose 7-phosphate + D-Glyceraldehyde 3-phosphate. Sedoheptulose 7-phosphate + D-Glyceraldehyde 3-phosphate <=> D-Ribose 5-phosphate + D-Xylulose 5-phosphate (R01641, EC 2.2.1.1). Catalysed by transketolase: CTRC943_03970.
7. Sedoheptulose 7-phosphate + D-Glyceraldehyde 3-phosphate <=> D-Erythrose 4-phosphate + D-Fructose 6-phosphate (R08575, EC 2.2.1.2). Catalysed by transaldolase: CTRC943_01605.
8. D-Erythrose 4-phosphate + D-Xylulose 5-phosphate <=> D-Fructose 6-phosphate + D-Glyceraldehyde 3-phosphate. D-Fructose 6-phosphate + D-Glyceraldehyde 3-phosphate <=> D-Erythrose 4-phosphate + D-Xylulose 5-phosphate (R01067, EC 2.2.1.1). Catalysed by transketolase: CTRC943_03970.
9. D-Fructose 6-phosphate <=> alpha-D-Glucose 6-phosphate. alpha-D-Glucose 6-phosphate <=> D-Fructose 6-phosphate (R13199, EC 5.3.1.9). Catalysed by glucose-6-phosphate isomerase: pgi (CTRC943_01965).
10. alpha-D-Glucose 6-phosphate <=> beta-D-Glucose 6-phosphate (R02739, EC 5.3.1.9). Catalysed by glucose-6-phosphate isomerase: pgi.

Reaction sequence 3
1. L-Glutamate <=> L-Glutamyl-tRNA(Glu). tRNA(Glu) + L-Glutamate + ATP <=> L-Glutamyl-tRNA(Glu) + Diphosphate + AMP (R05578, EC 6.1.1.17). Catalysed by glutamyl-tRNA synthetase: gltX (CTRC943_02320).
2. L-Glutamyl-tRNA(Glu) <=> (S)-4-Amino-5-oxopentanoate. L-Glutamyl-tRNA(Glu) + NADPH + H+ <=> (S)-4-Amino-5-oxopentanoate + tRNA(Glu) + NADP+ (R04109, EC 1.2.1.70). Catalysed by glutamyl-tRNA reductase: hemA (CTRC943_03490).
3. (S)-4-Amino-5-oxopentanoate <=> 5-Aminolevulinate. 5-Aminolevulinate <=> (S)-4-Amino-5-oxopentanoate (R02272, EC 5.4.3.8). Catalysed by glutamate-1-semialdehyde 2,1-aminomutase: CTRC943_01075.
4. 5-Aminolevulinate <=> Porphobilinogen. 2 5-Aminolevulinate <=> Porphobilinogen + 2 H2O (R00036, EC 4.2.1.24). Catalysed by porphobilinogen synthase: CTRC943_03330.
5. Porphobilinogen <=> Hydroxymethylbilane. 4 Porphobilinogen + H2O <=> Hydroxymethylbilane + 4 Ammonia (R00084, EC 2.5.1.61). Catalysed by hydroxymethylbilane synthase: CTRC943_01530.
6. Hydroxymethylbilane <=> Uroporphyrinogen III. Hydroxymethylbilane <=> Uroporphyrinogen III + H2O (R03165, EC 4.2.1.75). Catalysed by uroporphyrinogen-III synthase: hemD (CTRC943_02255).
7. Uroporphyrinogen III <=> Coproporphyrinogen III. Uroporphyrinogen III <=> Coproporphyrinogen III + 4 CO2 (R03197, EC 4.1.1.37). Catalysed by uroporphyrinogen decarboxylase: hemE (CTRC943_03950).
8. Coproporphyrinogen III <=> Protoporphyrinogen IX. Coproporphyrinogen III + 2 S-Adenosyl-L-methionine <=> Protoporphyrinogen IX + 2 CO2 + 2 L-Methionine + 2 5'-Deoxyadenosine (R06895, EC 1.3.98.3). Catalysed by oxygen-independent coproporphyrinogen III oxidase: CTRC943_03945.
9. Protoporphyrinogen IX <=> Protoporphyrin. Protoporphyrinogen IX + 3 Oxygen <=> Protoporphyrin + 3 Hydrogen peroxide (R03222, EC 1.3.3.4). Catalysed by protoporphyrinogen/coproporphyrinogen III oxidase: CTRC943_03940.
10. Protoporphyrin <=> Heme. Protoporphyrin + Fe2+ <=> Heme + 2 H+ (R00310, EC 4.98.1.1). Catalysed by protoporphyrin/coproporphyrin ferrochelatase: hemH (CTRC943_02550).

Reaction sequence 4 (genes listed for only part of it)
1. GTP <=> 2,5-Diamino-6-(5-phospho-D-ribosylamino)pyrimidin-4(3H)-one. GTP + 4 H2O <=> Formate + 2,5-Diamino-6-(5-phospho-D-ribosylamino)pyrimidin-4(3H)-one + 2 Orthophosphate (R00425, EC 3.5.4.25). Catalysed by 3,4-dihydroxy 2-butanone 4-phosphate synthase / GTP cyclohydrolase II: CTRC943_03865.
2. 2,5-Diamino-6-(5-phospho-D-ribosylamino)pyrimidin-4(3H)-one <=> Dihydroneopterin phosphate. 2,5-Diamino-6-(5-phospho-D-ribosylamino)pyrimidin-4(3H)-one <=> Dihydroneopterin phosphate + H2O (R11072, EC 4.2.1.160). Catalysed by 2,5-diamino-6-(5-phospho-D-ribosylamino)pyrimidin-4(3H)-one isomerase/dehydratase: CTRC943_01685.
3. Dihydroneopterin phosphate <=> 7,8-Dihydroneopterin. Reaction R04621. No gene is listed for this step.
4. 7,8-Dihydroneopterin <=> 6-(Hydroxymethyl)-7,8-dihydropterin. 7,8-Dihydroneopterin <=> Glycolaldehyde + 6-(Hydroxymethyl)-7,8-dihydropterin (R03504, EC 4.1.2.25). Catalysed by 7,8-dihydroneopterin aldolase/epimerase/oxygenase: CTRC943_03225.
5. 6-(Hydroxymethyl)-7,8-dihydropterin <=> 6-Hydroxymethyl-7,8-dihydropterin diphosphate. ATP + 6-(Hydroxymethyl)-7,8-dihydropterin <=> AMP + 6-Hydroxymethyl-7,8-dihydropterin diphosphate (R03503, EC 2.7.6.3). Catalysed by 2-amino-4-hydroxy-6-hydroxymethyldihydropteridine diphosphokinase / dihydropteroate synthase: CTRC943_03220.
6. From the product of step 4: 6-(Hydroxymethyl)-7,8-dihydropterin <=> Dihydropteroate. 6-(Hydroxymethyl)-7,8-dihydropterin + 4-Aminobenzoate <=> Dihydropteroate + H2O (R03066, EC 2.5.1.15). Catalysed by 2-amino-4-hydroxy-6-hydroxymethyldihydropteridine diphosphokinase / dihydropteroate synthase: CTRC943_03220.
7. From the product of step 5: 6-Hydroxymethyl-7,8-dihydropterin diphosphate <=> Dihydropteroate. 6-Hydroxymethyl-7,8-dihydropterin diphosphate + 4-Aminobenzoate <=> Diphosphate + Dihydropteroate (R03067, EC 2.5.1.15). Catalysed by 2-amino-4-hydroxy-6-hydroxymethyldihydropteridine diphosphokinase / dihydropteroate synthase: CTRC943_03220.
8. Dihydropteroate <=> Dihydrofolate. ATP + Dihydropteroate + L-Glutamate <=> ADP + Orthophosphate + Dihydrofolate (R02237, EC 6.3.2.12, 6.3.2.17). Catalysed by dihydrofolate synthase / folylpolyglutamate synthase: CTRC943_03210.
9. Dihydrofolate <=> Tetrahydrofolate. Tetrahydrofolate + NAD+ <=> Dihydrofolate + NADH + H+ (R00936, EC 1.5.1.3). Catalysed by dihydrofolate reductase: CTRC943_03215. Alternatively: Tetrahydrofolate + NADP+ <=> Dihydrofolate + NADPH + H+ (R00939, EC 1.5.1.3). Catalysed by dihydrofolate reductase: CTRC943_03215.

Reaction sequence 5
1. ADP <=> dADP. dADP + Thioredoxin disulfide + H2O <=> Thioredoxin + ADP (R02017, EC 1.17.4.1). Catalysed by ribonucleoside-diphosphate reductase alpha chain: CTRC943_04405; ribonucleoside-diphosphate reductase beta chain: CTRC943_04410.
2. dADP <=> dATP. ATP + dADP <=> ADP + dATP (R01137, EC 2.7.4.6). Catalysed by nucleoside-diphosphate kinase: ndk (CTRC943_02635).
3. New starting compound: GDP <=> dGDP. dGDP + Thioredoxin disulfide + H2O <=> GDP + Thioredoxin (R02019, EC 1.17.4.1). Catalysed by ribonucleoside-diphosphate reductase alpha chain: CTRC943_04405; ribonucleoside-diphosphate reductase beta chain: CTRC943_04410.
4. dGDP <=> dGTP. ATP + dGDP <=> ADP + dGTP (R01857, EC 2.7.4.6). Catalysed by nucleoside-diphosphate kinase: ndk.
5. New starting compound: CDP <=> dCDP. dCDP + Thioredoxin disulfide + H2O <=> Thioredoxin + CDP (R02024, EC 1.17.4.1). Catalysed by ribonucleoside-diphosphate reductase alpha chain: CTRC943_04405; ribonucleoside-diphosphate reductase beta chain: CTRC943_04410.
6. dCDP <=> dCTP. ATP + dCDP <=> ADP + dCTP (R02326, EC 2.7.4.6). Catalysed by nucleoside-diphosphate kinase: ndk.
7. New starting compound: UDP <=> dUDP. dUDP + Thioredoxin disulfide + H2O <=> Thioredoxin + UDP (R02018, EC 1.17.4.1). Catalysed by ribonucleoside-diphosphate reductase alpha chain: CTRC943_04405; ribonucleoside-diphosphate reductase beta chain: CTRC943_04410.
8. dUDP <=> dUTP. ATP + dUDP <=> ADP + dUTP (R02331, EC 2.7.4.6). Catalysed by nucleoside-diphosphate kinase: ndk.

Reaction sequence 6
1. Phosphoenolpyruvate + D-Erythrose 4-phosphate <=> 2-Dehydro-3-deoxy-D-arabino-heptonate 7-phosphate. Phosphoenolpyruvate + D-Erythrose 4-phosphate + H2O <=> 2-Dehydro-3-deoxy-D-arabino-heptonate 7-phosphate + Orthophosphate (R01826, EC 2.5.1.54). Catalysed by 3-deoxy-7-phosphoheptulonate synthase: CTRC943_01985.
2. 2-Dehydro-3-deoxy-D-arabino-heptonate 7-phosphate <=> 3-Dehydroquinate. 2-Dehydro-3-deoxy-D-arabino-heptonate 7-phosphate <=> 3-Dehydroquinate + Orthophosphate (R03083, EC 4.2.3.4). Catalysed by 3-dehydroquinate synthase: aroB (CTRC943_01920).
3. 3-Dehydroquinate <=> 3-Dehydroshikimate. 3-Dehydroquinate <=> 3-Dehydroshikimate + H2O (R03084, EC 4.2.1.10). Catalysed by 3-dehydroquinate dehydratase / shikimate dehydrogenase: aroDE (CTRC943_01925).
4. 3-Dehydroshikimate <=> Shikimate. Shikimate + NADP+ <=> 3-Dehydroshikimate + NADPH + H+ (R02413, EC 1.1.1.25). Catalysed by 3-dehydroquinate dehydratase / shikimate dehydrogenase: aroDE.
5. Shikimate <=> Shikimate 3-phosphate. ATP + Shikimate <=> ADP + Shikimate 3-phosphate (R02412, EC 2.7.1.71). Catalysed by shikimate kinase: CTRC943_01910.
6. Shikimate 3-phosphate <=> 5-O-(1-Carboxyvinyl)-3-phosphoshikimate. Phosphoenolpyruvate + Shikimate 3-phosphate <=> Orthophosphate + 5-O-(1-Carboxyvinyl)-3-phosphoshikimate (R03460, EC 2.5.1.19). Catalysed by 3-phosphoshikimate 1-carboxyvinyltransferase: CTRC943_01905.
7. 5-O-(1-Carboxyvinyl)-3-phosphoshikimate <=> Chorismate. 5-O-(1-Carboxyvinyl)-3-phosphoshikimate <=> Chorismate + Orthophosphate (R01714, EC 4.2.3.5). Catalysed by chorismate synthase: CTRC943_01915.

Reaction sequence 7
1. D-Fructose 6-phosphate <=> D-Glucosamine 6-phosphate. L-Glutamine + D-Fructose 6-phosphate <=> L-Glutamate + D-Glucosamine 6-phosphate (R00768, EC 2.6.1.16). Catalysed by glutamine---fructose-6-phosphate transaminase (isomerizing): CTRC943_04345.
2. D-Glucosamine 6-phosphate <=> alpha-D-Glucosamine 1-phosphate. alpha-D-Glucosamine 1-phosphate <=> D-Glucosamine 6-phosphate (R02060, EC 5.4.2.10). Catalysed by phosphoglucosamine mutase: glmM (CTRC943_04340).
3. alpha-D-Glucosamine 1-phosphate <=> N-Acetyl-alpha-D-glucosamine 1-phosphate. Acetyl-CoA + alpha-D-Glucosamine 1-phosphate <=> CoA + N-Acetyl-alpha-D-glucosamine 1-phosphate (R05332, EC 2.3.1.157). Catalysed by bifunctional UDP-N-acetylglucosamine pyrophosphorylase / glucosamine-1-phosphate N-acetyltransferase: CTRC943_03310.
4. N-Acetyl-alpha-D-glucosamine 1-phosphate <=> UDP-N-acetyl-alpha-D-glucosamine. UTP + N-Acetyl-alpha-D-glucosamine 1-phosphate <=> Diphosphate + UDP-N-acetyl-alpha-D-glucosamine (R00416, EC 2.7.7.23). Catalysed by UDP-N-acetylglucosamine/UDP-N-acetylgalactosamine diphosphorylase: CTRC943_03775; bifunctional UDP-N-acetylglucosamine pyrophosphorylase / glucosamine-1-phosphate N-acetyltransferase: CTRC943_03310.
5. UDP-N-acetyl-alpha-D-glucosamine <=> UDP-N-acetyl-3-(1-carboxyvinyl)-D-glucosamine. Phosphoenolpyruvate + UDP-N-acetyl-alpha-D-glucosamine <=> UDP-N-acetyl-3-(1-carboxyvinyl)-D-glucosamine + Orthophosphate (R00660, EC 2.5.1.7). Catalysed by UDP-N-acetylglucosamine 1-carboxyvinyltransferase: CTRC943_02380.
6. UDP-N-acetyl-3-(1-carboxyvinyl)-D-glucosamine <=> UDP-N-acetylmuramate. UDP-N-acetylmuramate + NAD+ <=> UDP-N-acetyl-3-(1-carboxyvinyl)-D-glucosamine + NADH + H+ (R03191, EC 1.3.1.98). Catalysed by UDP-N-acetylmuramate dehydrogenase: murB (CTRC943_04425). Alternatively: UDP-N-acetylmuramate + NADP+ <=> UDP-N-acetyl-3-(1-carboxyvinyl)-D-glucosamine + NADPH + H+ (R03192, EC 1.3.1.98). Catalysed by UDP-N-acetylmuramate dehydrogenase: murB.

Reaction sequence 8
1. Glycerone phosphate <=> D-Glyceraldehyde 3-phosphate. D-Glyceraldehyde 3-phosphate <=> Glycerone phosphate (R01015, EC 5.3.1.1). Catalysed by triosephosphate isomerase (TIM): tpiA (CTRC943_01690).
2. D-Glyceraldehyde 3-phosphate <=> 3-Phospho-D-glyceroyl phosphate. D-Glyceraldehyde 3-phosphate + Orthophosphate + NAD+ <=> 3-Phospho-D-glyceroyl phosphate + NADH + H+ (R01061, EC 1.2.1.12). Catalysed by glyceraldehyde 3-phosphate dehydrogenase (phosphorylating): CTRC943_02660.
3. 3-Phospho-D-glyceroyl phosphate <=> 3-Phospho-D-glycerate. ATP + 3-Phospho-D-glycerate <=> ADP + 3-Phospho-D-glyceroyl phosphate (R01512, EC 2.7.2.3). Catalysed by phosphoglycerate kinase: pgk (CTRC943_03660).
4. 3-Phospho-D-glycerate <=> 2-Phospho-D-glycerate. 2-Phospho-D-glycerate <=> 3-Phospho-D-glycerate (R01518, EC 5.4.2.11). Catalysed by 2,3-bisphosphoglycerate-dependent phosphoglycerate mutase: CTRC943_03815.
5. 2-Phospho-D-glycerate <=> Phosphoenolpyruvate. 2-Phospho-D-glycerate <=> Phosphoenolpyruvate + H2O (R00658, EC 4.2.1.11). Catalysed by enolase 1/2/3: eno (CTRC943_03075).
6. Phosphoenolpyruvate <=> Pyruvate. ATP + Pyruvate <=> ADP + Phosphoenolpyruvate (R00200, EC 2.7.1.40). Catalysed by pyruvate kinase: CTRC943_01715.

Reaction sequence 9
1. UMP <=> UDP. ATP + UMP <=> ADP + UDP (R00158, EC 2.7.4.22). Catalysed by uridylate kinase: pyrH (CTRC943_03575).
2. UDP <=> UTP. ATP + UDP <=> ADP + UTP (R00156, EC 2.7.4.6). Catalysed by nucleoside-diphosphate kinase: ndk.
3. UTP <=> CTP. ATP + UTP + Ammonia <=> ADP + Orthophosphate + CTP (R00571, EC 6.3.4.2). Catalysed by CTP synthase: pyrG (CTRC943_00940). Alternatively: ATP + UTP + L-Glutamine + H2O <=> ADP + Orthophosphate + CTP + L-Glutamate (R00573, EC 6.3.4.2). Catalysed by CTP synthase: pyrG.
4. CTP <=> CDP. ATP + CDP <=> ADP + CTP (R00570, EC 2.7.4.6). Catalysed by nucleoside-diphosphate kinase: ndk.

Reaction sequence 10 (genes listed for only part of it)
1. Acetyl-CoA <=> Malonyl-CoA. ATP + Acetyl-CoA + HCO3- <=> ADP + Orthophosphate + Malonyl-CoA (R00742, EC 6.4.1.2). Catalysed by acetyl-CoA carboxylase, biotin carboxylase subunit: CTRC943_00640; acetyl-CoA carboxylase carboxyl transferase subunit alpha: CTRC943_01360; acetyl-CoA carboxylase carboxyl transferase subunit beta: CTRC943_01500; acetyl-CoA carboxylase biotin carboxyl carrier protein: CTRC943_00635.
2. Malonyl-CoA <=> Malonyl-[acyl-carrier protein]. Malonyl-CoA + Acyl-carrier protein <=> CoA + Malonyl-[acyl-carrier protein] (R01626, EC 2.3.1.39). Catalysed by [acyl-carrier-protein] S-malonyltransferase: CTRC943_01220.
3. From the substrate of step 1: Acetyl-CoA <=> Acetyl-[acyl-carrier protein]. Reaction R01624. No gene is listed for this step.
4. Acetyl-[acyl-carrier protein] + Malonyl-[acyl-carrier protein] <=> Acetoacetyl-[acp]. Reaction R04355 (CTRC943_04075), as in step 1 of reaction sequence 1.
  Alternative to steps 3-4: Acetyl-CoA + Malonyl-[acyl-carrier protein] <=> Acetoacetyl-[acp]. Acetyl-CoA + Malonyl-[acyl-carrier protein] <=> Acetoacetyl-[acp] + CoA + CO2 (R10707, EC 2.3.1.180). Catalysed by 3-oxoacyl-[acyl-carrier-protein] synthase III: CTRC943_01225.

Reaction sequence 11
1. Phosphatidate <=> CDP-diacylglycerol. CTP + Phosphatidate <=> Diphosphate + CDP-diacylglycerol (R01799, EC 2.7.7.41). Catalysed by phosphatidate cytidylyltransferase: CTRC943_02360.
2. CDP-diacylglycerol <=> Phosphatidylserine. CDP-diacylglycerol + L-Serine <=> CMP + Phosphatidylserine (R01800, EC 2.7.8.8). Catalysed by CDP-diacylglycerol---serine O-phosphatidyltransferase: CTRC943_04400.
3. Phosphatidylserine <=> Phosphatidylethanolamine. Phosphatidylserine <=> Phosphatidylethanolamine + CO2 (R02055, EC 4.1.1.65). Catalysed by phosphatidylserine decarboxylase: CTRC943_03690.

Reaction sequence 12 (genes listed for only part of it)
1. D-Glucose 1-phosphate <=> UDP-glucose. Reaction R00289. No gene is listed for this step.
2. UDP-glucose <=> Amylose. Reaction R00292. No gene is listed for this step.
3. From the substrate of step 1: D-Glucose 1-phosphate <=> ADP-glucose. ATP + D-Glucose 1-phosphate <=> Diphosphate + ADP-glucose (R00948, EC 2.7.7.27). Catalysed by glucose-1-phosphate adenylyltransferase: CTRC943_02570.
4. ADP-glucose <=> Amylose. ADP-glucose + Amylose <=> ADP + Amylose (R02421, EC 2.4.1.21). Catalysed by starch synthase: glgA (CTRC943_04230).
5. Amylose <=> Starch (R02110, EC 2.4.1.18). Catalysed by 1,4-alpha-glucan branching enzyme: CTRC943_04645.

Reaction sequence 13 (genes listed for only part of it)
1. CO2 + D-Ribulose 1,5-bisphosphate <=> 3-Phospho-D-glycerate. Reaction R00024. No gene is listed for this step.
2. 3-Phospho-D-glycerate <=> 3-Phospho-D-glyceroyl phosphate. Reaction R01512 (pgk), as in step 3 of reaction sequence 8.
3. 3-Phospho-D-glyceroyl phosphate <=> D-Glyceraldehyde 3-phosphate. Reaction R01061 (CTRC943_02660), as in step 2 of reaction sequence 8.
4. D-Glyceraldehyde 3-phosphate <=> Glycerone phosphate. Reaction R01015 (tpiA), as in step 1 of reaction sequence 8.
5. D-Glyceraldehyde 3-phosphate + Glycerone phosphate <=> D-Fructose 1,6-bisphosphate. D-Fructose 1,6-bisphosphate <=> Glycerone phosphate + D-Glyceraldehyde 3-phosphate (R01068, EC 4.1.2.13). Catalysed by fructose-bisphosphate aldolase, class I: CTRC943_01100.
6. D-Fructose 1,6-bisphosphate <=> D-Fructose 6-phosphate. Reaction R00762. No gene is listed for this step.
7. D-Fructose 6-phosphate + D-Glyceraldehyde 3-phosphate <=> D-Erythrose 4-phosphate + D-Xylulose 5-phosphate. Reaction R01067 (CTRC943_03970), as in step 8 of reaction sequence 2.
8. D-Erythrose 4-phosphate + Glycerone phosphate <=> Sedoheptulose 1,7-bisphosphate. Sedoheptulose 1,7-bisphosphate <=> Glycerone phosphate + D-Erythrose 4-phosphate (R01829, EC 4.1.2.13). Catalysed by fructose-bisphosphate aldolase, class I: CTRC943_01100.
9. From the product of step 7: D-Erythrose 4-phosphate + D-Fructose 6-phosphate <=> Sedoheptulose 7-phosphate + D-Glyceraldehyde 3-phosphate. Reaction R08575 (CTRC943_01605), as in step 7 of reaction sequence 2.
10. From the product of step 8: Sedoheptulose 1,7-bisphosphate <=> Sedoheptulose 7-phosphate. Reaction R01845. No gene is listed for this step.
11. Sedoheptulose 7-phosphate + D-Glyceraldehyde 3-phosphate <=> D-Ribose 5-phosphate + D-Xylulose 5-phosphate. Reaction R01641 (CTRC943_03970), as in step 6 of reaction sequence 2.
12. D-Ribose 5-phosphate <=> D-Ribulose 5-phosphate. Reaction R01056 (CTRC943_01090), as in step 5 of reaction sequence 2.
13. From the product of step 11: D-Xylulose 5-phosphate <=> D-Ribulose 5-phosphate. Reaction R01529 (CTRC943_00625), as in step 4 of reaction sequence 2.
14. D-Ribulose 5-phosphate <=> D-Ribulose 1,5-bisphosphate. Reaction R01523. No gene is listed for this step.

Reaction sequence 14 (genes listed for only part of it)
1. GTP <=> 2,5-Diamino-6-(5-phospho-D-ribosylamino)pyrimidin-4(3H)-one. Reaction R00425 (CTRC943_03865), as in step 1 of reaction sequence 4.
2. 2,5-Diamino-6-(5-phospho-D-ribosylamino)pyrimidin-4(3H)-one <=> 5-Amino-6-(5'-phosphoribosylamino)uracil. 2,5-Diamino-6-(5-phospho-D-ribosylamino)pyrimidin-4(3H)-one + H2O <=> 5-Amino-6-(5'-phosphoribosylamino)uracil + Ammonia (R03459, EC 3.5.4.26). Catalysed by diaminohydroxyphosphoribosylaminopyrimidine deaminase / 5-amino-6-(5-phosphoribosylamino)uracil reductase: CTRC943_03860.
3. 5-Amino-6-(5'-phosphoribosylamino)uracil <=> 5-Amino-6-(5'-phospho-D-ribitylamino)uracil. 5-Amino-6-(5'-phospho-D-ribitylamino)uracil + NADP+ <=> 5-Amino-6-(5'-phosphoribosylamino)uracil + NADPH + H+ (R03458, EC 1.1.1.193). Catalysed by diaminohydroxyphosphoribosylaminopyrimidine deaminase / 5-amino-6-(5-phosphoribosylamino)uracil reductase: CTRC943_03860.
4. 5-Amino-6-(5'-phospho-D-ribitylamino)uracil <=> 5-Amino-6-(1-D-ribitylamino)uracil. Reaction R07280. No gene is listed for this step.

This pathway is Metabolic pathways - Chlamydia trachomatis RC-J/943.
KEGG pathway ctcj01100
Class: Pathway map
